One subsystem of AGORA2 Salmonella enterica subsp enterica serovar Agona str 58 E 08, a genome-scale metabolic model of Salmonella enterica subsp enterica serovar Agona str 58 E 08, version 2.01: 15 reactions and 23 genes.

- 5-amino-1-(5-phospho-D-ribosyl)imidazole + H2O -> 4-Amino-5-hydroxymethyl-2-methylpyrimidine + glycolaldehyde + 0.5 O2 + phosphate in the cytosol. 4-amino-5-hydroxymethyl-2-methylpyrimidine synthetase, encoded by SA58_RS27950.
- 4-Amino-5-hydroxymethyl-2-methylpyrimidine + ATP -> 4-Amino-2-methyl-5-phosphomethylpyrimidine + ADP + H+ in the cytosol. hydroxymethylpyrimidine kinase (ATP) (EC 2.7.1.49), encoded by SA58_RS22725.
- 4-Amino-2-methyl-5-phosphomethylpyrimidine + ATP -> 2-Methyl-4-amino-5-hydroxymethylpyrimidine diphosphate + ADP in the cytosol. phosphomethylpyrimidine kinase (EC 2.7.4.7), encoded by 1265677.3.3523_18.peg.
- 2-Methyl-4-amino-5-hydroxymethylpyrimidine diphosphate + 4-Methyl-5-(2-phosphoethyl)-thiazole + H+ -> Diphosphate + Thiamin monophosphate in the cytosol. thiamine-phosphate diphosphorylase (EC 2.5.1.3), encoded by SA58_RS27955.
- H2O + Thiamin monophosphate -> phosphate + Thiamin in the cytosol. Thiamin Phosphatase (EC 3.1.3.1, 3.1.3.100, 3.1.3.2), encoded by WP_000830109.1.
- ATP + Thiamin -> ADP + H+ + Thiamin monophosphate in the cytosol. thiamine kinase (EC 2.7.1.89), encoded by (WP_001257320.1 or SA58_RS21940) or WP_001030540.1.
- ATP + Thiamin monophosphate -> ADP + Thiamine diphosphate in the cytosol. thiamine-phosphate kinase (EC 2.7.4.16), encoded by WP_000752134.1 or SA58_RS10450.
- 2-Methyl-4-amino-5-hydroxymethylpyrimidine diphosphate + 4-Methyl-5-[2-(phosphonooxy)ethyl]-1,3-thiazole-2-carboxylate + 2 H+ <-> CO2 + Diphosphate + Thiamin monophosphate in the cytosol. Thiamine-phosphate diphosphorylase, encoded by 1265677.3.4671_5.peg.
- H2O + Thiamin -> 4-Amino-5-hydroxymethyl-2-methylpyrimidine + 4-Methyl-5-(2-hydroxyethyl)-thiazole + H+ in the cytosol. thiaminase (EC 3.5.99.2), encoded by SA58_RS09695 or WP_001237059.1.
- 4-Methyl-5-(2-hydroxyethyl)-thiazole + ATP -> 4-Methyl-5-(2-phosphoethyl)-thiazole + ADP + H+ in the cytosol. hydroxyethylthiazole kinase (EC 2.7.1.50), encoded by SA58_RS22720 or WP_001182167.1.
- 5-amino-1-(5-phospho-D-ribosyl)imidazole + H2O + NAD+ -> 4-Amino-2-methyl-5-phosphomethylpyrimidine + 2 Formate + 3 H+ + NADH in the cytosol. 4-amino-2-methyl-5-phosphomethylpyrimidine synthetase, no gene assigned.
- 5-amino-1-(5-phospho-D-ribosyl)imidazole + S-Adenosyl-L-methionine -> 4-Amino-2-methyl-5-phosphomethylpyrimidine + carbon monoxide + 5-Deoxyadenosine + Formate + 2 H+ + L-methionine in the cytosol. 4-amino-2-methyl-5-phosphomethylpyrimidine synthetase, encoded by 1265677.3.4670_16.peg.
- Adenylyl-[ThiS protein] + S-sulfanylcysteine-[IscS protein] + NADPH <-> AMP + HS-[IscS protein] + NADP+ + Thiocarboxy-[ThiS protein] in the cytosol. tRNA uracil 4-sulfurtransferase, encoded by 1265677.3.820_21.peg.
- 1-deoxy-D-xylulose 5-phosphate + Iminoglycine + Thiocarboxy-[ThiS protein] <-> 2-[(2R,5Z)-2-Carboxy-4-methylthiazol-5(2H)-ylidene]ethyl phosphate + 2 H2O + H+ + [ThiS protein] in the cytosol. Thiazole synthase, encoded by 1265677.3.4674.peg.
- ATP + L-cysteine + 1-deoxy-D-xylulose 5-phosphate + L-tyrosine -> 4-Hydroxy-benzyl alcohol + 4-Methyl-5-(2-phosphoethyl)-thiazole + L-alanine + AMP + CO2 + H2O + H+ + Diphosphate in the cytosol. thiazole phosphate synthesis, encoded by SA58_RS27970 and (SA58_RS27965 or WP_001166842.1) and SA58_RS27960 and unknown gene and WP_000143862.1 and unknown gene.

Subsystem: Thiamine metabolism